beta-Lactam resistance - Hydrogenophaga sp. BPS33
KEGG pathway hyn01501
Organism: Hydrogenophaga sp. BPS33 (Prokaryotes > Bacteria > Betaproteobacteria > Hydrogenophaga)
Derived from the reference map by orthology, which does not show that the pathway is active here.
Class: Human Diseases > Drug resistance: antimicrobial

The beta-lactam antibiotics are the most widely used group of antibiotics, which exert their effect by interfering with the structural crosslinking of peptidoglycans in bacterial cell walls. Over the past decades, a rapid increase in the number of beta-lactam-resistant clinical isolates is observed. Bacterial resistance to beta-lactam antibiotics can be achieved by any of the following strategies: producing inactivating enzymes called beta-lactamases, altering the beta-lactam targets of penicillin-binding proteins (PBPs), reducing transport of beta-lactams into the periplasmic space via changes in porins, and using the mechanisms for exclusion of beta-lactams by way of efflux pumps. Resistance may result from intrinsic properties of organisms, through gene mutations, and through plasmid- and transposon-specified genes.

Interactions and regulation (reference wiring, genes placed by orthology):
* UDPMurNAc(oyl-L-Ala-D-gamma-Glu-L-Lys-D-Ala-D-Ala) inhibits F9K07_16775 [ampR].
* bla inhibits beta-Lactam antibiotics.
* beta-Lactam antibiotics inhibits F9K07_10880 [mrcA]/F9K07_20385 [mrcA]/F9K07_25455 [mrcA], mrdA, F9K07_24535 [ftsI] and the complex of F9K07_12355 [acrB] group (F9K07_12355 [acrB], F9K07_14460 [acrB], F9K07_21435 [acrB], F9K07_21705 [acrB]) + F9K07_12350 [acrA] group (F9K07_12350 [acrA], F9K07_14455 [acrA], F9K07_21430 [acrA], F9K07_21700 [acrA]) + F9K07_21720 [tolC] group (F9K07_21720 [tolC], F9K07_11790 [oprM], F9K07_12360 [oprM], F9K07_14260 [oprM], F9K07_18275 [oprM], F9K07_21440 [oprM], F9K07_31065 [oprM]).
* beta-Lactam antibiotics indirectly activates F9K07_02040 [ampG].
* F9K07_02040 [ampG] indirectly activates nagZ.
* nagZ indirectly inhibits F9K07_16775 [ampR].

Genes:
* F9K07_02040: AmpG family muropeptide MFS transporter [K08218]
* nagZ (F9K07_09590): beta-N-acetylhexosaminidase [K01207; EC 3.2.1.52]
* F9K07_16775: LysR family transcriptional regulator [K17850]
* bla (F9K07_16780): class A beta-lactamase [K17836; EC 3.5.2.6]
* F9K07_12350: efflux RND transporter periplasmic adaptor subunit [K03585]
* F9K07_14455: efflux RND transporter periplasmic adaptor subunit [K03585]
* F9K07_21430: efflux RND transporter periplasmic adaptor subunit [K03585]
* F9K07_21700: efflux RND transporter periplasmic adaptor subunit [K03585]
* F9K07_12355: efflux RND transporter permease subunit [K18138]
* F9K07_14460: efflux RND transporter permease subunit [K18138]
* F9K07_21435: efflux RND transporter permease subunit [K18138]
* F9K07_21705: efflux RND transporter permease subunit [K18138]
* F9K07_11790: efflux transporter outer membrane subunit [K18139]
* F9K07_12360: efflux transporter outer membrane subunit [K18139]
* F9K07_14260: efflux transporter outer membrane subunit [K18139]
* F9K07_18275: efflux transporter outer membrane subunit [K18139]
* F9K07_21440: efflux transporter outer membrane subunit [K18139]
* F9K07_31065: efflux transporter outer membrane subunit [K18139]
* F9K07_21720: TolC family outer membrane protein [K12340]
* F9K07_10880: PBP1A family penicillin-binding protein [K05366; EC 2.4.99.28, 3.4.16.4]
* F9K07_20385: PBP1A family penicillin-binding protein [K05366; EC 2.4.99.28, 3.4.16.4]
* F9K07_25455: penicillin-binding protein 1A [K05366; EC 2.4.99.28, 3.4.16.4]
* mrdA (F9K07_01905): penicillin-binding protein 2 [K05515; EC 3.4.16.4]
* F9K07_24535: penicillin-binding protein 2 [K03587; EC 3.4.16.4]
